One subsystem of Path2Models BMID000000142569, a genome-scale metabolic model of Streptococcus suis A7: 1 reaction and 4 genes.
The model assigns no subsystems; reactions are grouped by the KEGG pathway of their KEGG reaction, so a group may be only a fragment of its pathway. Arrows are two-way because the pipeline did not curate directions.

- H(+) + malonyl-CoA(5-) + ADP + phosphate <=> acetyl-CoA(4-) + ATP + bicarbonate in the intracellular. Acetyl-CoA:carbon-dioxide ligase (ADP-forming) (EC 6.4.1.2), encoded by SSUA7_1618 or SSUA7_1619 or SSUA7_1620 or SSUA7_1622.

Genes: SSUA7_1618, SSUA7_1619, SSUA7_1620, SSUA7_1622

Subsystem: Aflatoxin biosynthesis